AGORA2 Mycobacterium abscessus M154: Methionine and cysteine metabolism
Organism: Mycobacterium abscessus M154
17 reactions and 22 genes.
Reactions are grouped by the subsystem they have in other AGORA2 strains.

1. Methyltransferase, EC 2.1.1.-
   5 Methyltetrahydropteroyltri L glutamate + S-Adenosyl-L-homocysteine + H+ ⇌ S-Adenosyl-L-methionine + Tetrahydropteroyltri L glutamate  (cytoplasm)
   Genes: UUO_RS0119760
   MetaNetX MNXR29256

2. Adenosylhomocysteinase, EC 3.3.1.1
   S-Adenosyl-L-homocysteine + H2O ⇌ Adenosine + L-homocysteine  (cytoplasm)
   Genes: UUO_RS0112070
   MetaNetX MNXR578

3. O-Acetyl-L-homoserine acetate-lyase, EC 2.5.1.49
   O-Acetyl-L-homoserine + Reduced thioredoxin + thiosulfate(2-) ⇌ Acetate + H+ + L-homocysteine + Sulfite + Oxidized thioredoxin  (cytoplasm)
   Genes: UUO_RS0103675 or UUO_RS01000000123815
   MetaNetX MNXR93985

4. cysteine synthase (Thiosulfate), EC 2.5.1.47
   O-Acetyl-L-serine + Reduced thioredoxin + thiosulfate(2-) ⇌ Acetate + L-cysteine + H+ + Sulfite + Oxidized thioredoxin  (cytoplasm)
   Genes: UUO_RS0121150 or UUO_RS0121135
   MetaNetX MNXR82091

5. Cysteine Desulfhydrase, EC 4.4.1.1
   L-cysteine + H2O → Hydrogen sulfide + Ammonium + Pyruvate  (cytoplasm)
   Genes: UUO_RS0121505 or UUO_RS0110655
   MetaNetX MNXR82085

6. O-acetylhomoserine (thiol)-lyase, EC 2.5.1.49
   O-Acetyl-L-homoserine + Hydrogen sulfide → Acetate + H+ + L-homocysteine  (cytoplasm)
   Genes: 1162288.3.1298.peg or 1162288.3.732.peg
   MetaNetX MNXR30666

7. Cystathionine Beta-Synthase, EC 4.2.1.22
   L-homocysteine + L-serine → L-cystathionine + H2O  (cytoplasm)
   Genes: 1162288.3.1833_7.peg or 1162288.3.3524_7.peg or 1162288.3.4214_5.peg or 1162288.3.4215_5.peg or 1162288.3.4291_8.peg
   Rhea 10115; KEGG R01290; MetaNetX MNXR97019

8. Cystathionine G-Lyase, EC 4.4.1.1
   L-cystathionine + H2O → 2-Oxobutanoate + L-cysteine + Ammonium  (cytoplasm)
   Genes: UUO_RS0121505 or UUO_RS0110655
   Rhea 14008; KEGG R01001; MetaNetX MNXR97012

9. Methionine Synthase, EC 2.1.1.13
   5-Methyltetrahydrofolate + L-homocysteine → H+ + L-methionine + 5,6,7,8-Tetrahydrofolate  (cytoplasm)
   Genes: 1162288.3.3318.peg
   Rhea 11175; KEGG R00946; MetaNetX MNXR101481

10. Methionine Adenosyltransferase, EC 2.5.1.6
   ATP + H2O + L-methionine → S-Adenosyl-L-methionine + phosphate + Diphosphate  (cytoplasm)
   Genes: UUO_RS0101350
   Rhea 21083; KEGG R00177; MetaNetX MNXR101407

11. L-methionine-S-oxide reductase, reversible, EC 1.8.4.13, 1.8.4.14
   L-Methionine Sulfoxide + Reduced thioredoxin ⇌ H2O + L-methionine + Oxidized thioredoxin  (cytoplasm)
   Genes: UUO_RS0107115
   MetaNetX MNXR83306

12. 5 methyltetrahydropteroyltriglutamate homocysteine S methyltransferase, EC 2.1.1.14
   5 Methyltetrahydropteroyltri L glutamate + L-homocysteine → L-methionine + Tetrahydropteroyltri L glutamate  (cytoplasm)
   Genes: 1162288.3.3943_18.peg
   MetaNetX MNXR7613

13. cysteine synthase, EC 2.5.1.47
   O-Acetyl-L-serine + Hydrogen sulfide → Acetate + L-cysteine + H+  (cytoplasm)
   Genes: 1162288.3.1833_7.peg or 1162288.3.3524_7.peg or 1162288.3.4214_5.peg or 1162288.3.4215_5.peg or 1162288.3.4291_8.peg
   MetaNetX MNXR30965

14. O-succinylhomoserine lyase (H2S), irreversible, EC 4.2.99.9
   Hydrogen sulfide + O-Succinyl-L-homoserine → H+ + L-homocysteine + Succinate  (cytoplasm)
   Genes: UUO_RS0103675 or UUO_RS01000000123815
   MetaNetX MNXR32404

15. homoserine O-trans-acetylase, EC 2.3.1.31
   Acetyl-CoA + L-homoserine ⇌ O-Acetyl-L-homoserine + CoA  (cytoplasm)
   Genes: 1162288.3.1297.peg
   MetaNetX MNXR3046

16. RE3009C
   Phosphoadenosine phosphosulfate + Reduced thioredoxin → 2 H+ + adenosine 3,5-bismonophosphate(4-) + Sulfite + Oxidized thioredoxin  (cytoplasm)
   Genes: UUO_RS0108295 and UUO_RS0108295
   MetaNetX MNXR83571

17. Serine acetyltransferase (EC 2.3.1.30)
   Acetyl-CoA + L-serine → O-Acetyl-L-serine + CoA  (cytoplasm)
   Genes: 1162288.3.2200_4.peg
   MetaNetX MNXR4808